AGORA2 Blautia nov ERR2230061: Glycolysis/gluconeogenesis
Organism: Blautia nov ERR2230061
26 reactions and 38 genes.

1. alcohol dehydrogenase (ethanol) (ALCD2x), EC 1.1.1.1, 1.1.1.71
   Ethanol + NAD+ <-> Acetaldehyde + H+ + NADH  (cytosol)
   Genes: ERR2230061.contigs.RAST.CDS.915 or ERR2230061.contigs.RAST.CDS.3689 or ERR2230061.contigs.RAST.CDS.1815

2. Aldehyde Dehydrogenase (Acetaldehyde, NAD) (ALDD2x), EC 1.2.1.3, 1.2.1.5
   Acetaldehyde + H2O + NAD+ -> Acetate + 2 H+ + NADH  (cytosol)
   Genes: ERR2230061.contigs.RAST.CDS.1814

3. Enolase (ENO), EC 4.2.1.11
   D-Glycerate 2-phosphate <-> H2O + Phosphoenolpyruvate  (cytosol)
   Genes: ERR2230061.contigs.RAST.CDS.1507 or ERR2230061.contigs.RAST.CDS.552

4. Pyruvate Kinase (PYK), EC 2.7.1.40
   ADP + H+ + Phosphoenolpyruvate -> ATP + Pyruvate  (cytosol)
   Genes: ERR2230061.contigs.RAST.CDS.1722

5. L-Lactate Dehydrogenase (LDH_L), EC 1.1.1.27
   L-lactate + NAD+ <-> H+ + NADH + Pyruvate  (cytosol)
   Genes: ERR2230061.contigs.RAST.CDS.246 or ERR2230061.contigs.RAST.CDS.3226

6. Pyruvate,phosphate dikinase. (PPDK), EC 2.7.9.1
   ATP + phosphate + Pyruvate -> AMP + H+ + Phosphoenolpyruvate + Diphosphate  (cytosol)
   Genes: ERR2230061.contigs.RAST.CDS.3523

7. phosphoenolpyruvate synthase (PPS), EC 2.7.9.2
   ATP + H2O + Pyruvate -> AMP + 2 H+ + Phosphoenolpyruvate + phosphate  (cytosol)
   Genes: ERR2230061.contigs.RAST.CDS.3520

8. fructose-1-phosphate kinase (FRUK), EC 2.7.1.56
   ATP + D-Fructose 1-phosphate -> ADP + D-Fructose 1,6-bisphosphate + H+  (cytosol)
   Genes: unknown gene and (ERR2230061.contigs.RAST.CDS.4245 or ERR2230061.contigs.RAST.CDS.1941)

9. Fructose-Bisphosphate Aldolase (FBA), EC 4.1.2.13
   D-Fructose 1,6-bisphosphate <-> Dihydroxyacetone phosphate + Glyceraldehyde 3-phosphate  (cytosol)
   Genes: ERR2230061.contigs.RAST.CDS.4241 or ERR2230061.contigs.RAST.CDS.4170 or ERR2230061.contigs.RAST.CDS.4421 or ERR2230061.contigs.RAST.CDS.2579

10. Triose-Phosphate Isomerase (TPI), EC 5.3.1.1
   Dihydroxyacetone phosphate <-> Glyceraldehyde 3-phosphate  (cytosol)
   Genes: ERR2230061.contigs.RAST.CDS.4422 or ERR2230061.contigs.RAST.CDS.2245

11. Glyceraldehyde-3-Phosphate Dehydrogenase (GAPD), EC 1.2.1.12, 1.2.1.59
   Glyceraldehyde 3-phosphate + NAD+ + phosphate <-> 3-Phospho-D-glyceroyl phosphate + H+ + NADH  (cytosol)
   Genes: ERR2230061.contigs.RAST.CDS.2247

12. Acylphosphatase (ACYP), EC 3.6.1.7
   3-Phospho-D-glyceroyl phosphate + H2O -> 3-Phospho-D-glycerate + H+ + phosphate  (cytosol)
   Genes: ERR2230061.contigs.RAST.CDS.4015

13. Phosphoglycerate Kinase (PGK), EC 2.7.2.3
   3-Phospho-D-glycerate + ATP <-> 3-Phospho-D-glyceroyl phosphate + ADP  (cytosol)
   Genes: ERR2230061.contigs.RAST.CDS.2246

14. Phosphoglycerate Mutase (PGM), EC 5.4.2.1, 5.4.2.11, 5.4.2.12
   D-Glycerate 2-phosphate <-> 3-Phospho-D-glycerate  (cytosol)
   Genes: ERR2230061.contigs.RAST.CDS.3259 or ERR2230061.contigs.RAST.CDS.2240

15. Fructose-Bisphosphatase (FBP), EC 3.1.3.11
   D-Fructose 1,6-bisphosphate + H2O -> D-Fructose 6-phosphate + phosphate  (cytosol)
   Genes: ERR2230061.contigs.RAST.CDS.1398

16. beta-D-Glucose 6-phosphate ketol-isomerase (G6PI3), EC 5.3.1.9
   beta-D-glucose 6-phosphate <-> D-Fructose 6-phosphate  (cytosol)
   Genes: ERR2230061.contigs.RAST.CDS.1931

17. Phosphofructokinase (PFK), EC 2.7.1.11
   ATP + D-Fructose 6-phosphate -> ADP + D-Fructose 1,6-bisphosphate + H+  (cytosol)
   Genes: ERR2230061.contigs.RAST.CDS.971 or ERR2230061.contigs.RAST.CDS.4420 or ERR2230061.contigs.RAST.CDS.2535 or ERR2230061.contigs.RAST.CDS.3524 or ERR2230061.contigs.RAST.CDS.341

18. Glucose-6-Phosphate Isomerase (PGI), EC 5.3.1.9
   D-Glucose 6-phosphate <-> D-Fructose 6-phosphate  (cytosol)
   Genes: ERR2230061.contigs.RAST.CDS.1931

19. aldose 1-epimerase (glucose), reversible (GALM1r), EC 5.1.3.3
   beta D-glucose <-> D-glucose  (cytosol)
   Genes: ERR2230061.contigs.RAST.CDS.1561

20. Hexokinase (D-Glucose:ATP) (HEX1), EC 2.7.1.1, 2.7.1.2
   ATP + D-glucose -> ADP + D-Glucose 6-phosphate + H+  (cytosol)
   Genes: ERR2230061.contigs.RAST.CDS.424

21. alpha-D-Glucose 6-phosphate ketol-isomerase (G6PI), EC 5.3.1.9
   D-Glucose 6-phosphate <-> beta-D-glucose 6-phosphate  (cytosol)
   Genes: ERR2230061.contigs.RAST.CDS.1931

22. glucose-1-phosphate adenylyltransferase (GLGC), EC 2.7.7.27
   ATP + D-Glucose 1-phosphate + H+ -> ADP alpha-D-glucoside(2-) + Diphosphate  (cytosol)
   Genes: ERR2230061.contigs.RAST.CDS.2756 and (ERR2230061.contigs.RAST.CDS.3723 or ERR2230061.contigs.RAST.CDS.3722 or ERR2230061.contigs.RAST.CDS.2757)

23. ATPD-glucose 6-phosphotransferase (HEXb), EC 2.7.1.1
   ATP + beta D-glucose -> ADP + beta-D-glucose 6-phosphate + H+  (cytosol)
   Genes: ERR2230061.contigs.RAST.CDS.424

24. pyruvate dehydrogenase (dihydrolipoamide) reversible (PDHbr), EC 2.3.1.12
   S-Acetyldihydrolipoamide + CoA <-> Acetyl-CoA + dihydrolipoamide  (cytosol)
   Genes: ERR2230061.contigs.RAST.CDS.2148

25. Phosphofructokinase (PFK_2), EC 2.7.1.11
   ATP + D-Tagatose 6-phosphate -> ADP + H+ + D-Tagatose 1,6-biphosphate  (cytosol)
   Genes: (unknown gene and (ERR2230061.contigs.RAST.CDS.4245 or ERR2230061.contigs.RAST.CDS.1941)) or (ERR2230061.contigs.RAST.CDS.971 or ERR2230061.contigs.RAST.CDS.4420 or ERR2230061.contigs.RAST.CDS.2535 or ERR2230061.contigs.RAST.CDS.3524 or ERR2230061.contigs.RAST.CDS.341)

26. D-Glyceraldehyde:NAD+ Oxidoreductase Ec:1.2.1.3 (r0392)
   D-Glyceraldehyde + H2O + NAD+ <-> D-glycerate + 2 H+ + NADH  (cytosol)
   Genes: ERR2230061.contigs.RAST.CDS.1814